Exchange/demand reaction in Yersinia enterocolitica NFO
Subsystem of AGORA2 Yersinia enterocolitica NFO, a genome-scale metabolic model of Yersinia enterocolitica NFO, version 2.01. It holds 164 reactions and 107 genes.

reaction | equation | compartment | EC | gene rule | PMID
Demand for ATP, Cytosolic | ATP + Water → ADP + proton + hydrogenphosphate | cytosol | - | - | -
DNA replication | → DNA replication | cytosol | - | unknown gene and NFO_RS01510 and NFO_RS09245 and unknown gene and NFO_RS05840 and NFO_RS07990 and unknown gene and (WP_019081462.1 or NFO_RS17295) and (NFO_RS17310 or WP_005161100.1) and NFO_RS17305 and NFO_RS08550 and unknown gene and NFO_RS16070 and (NFO_RS01640 or WP_019079132.1 or WP_019082169.1) and unknown gene and NFO_RS00095 and NFO_RS01530 and (WP_019082048.1 or NFO_RS21330) and NFO_RS15540 and unknown genes and NFO_RS19260 and (NFO_RS03905 or WP_019079493.1) | -
Protein biosynthesis | → Protein biosynthesis | cytosol | - | NFO_RS17825 and NFO_RS12160 and NFO_RS11930 and NFO_RS17650 and NFO_RS02630 and NFO_RS06430 and NFO_RS11105 and NFO_RS17720 and NFO_RS17760 and NFO_RS02660 and NFO_RS09810 and NFO_RS17685 and NFO_RS17775 and NFO_RS09795 and NFO_RS06260 and unknown genes and (NFO_RS09240 or NFO_RS16145) and NFO_RS02645 and NFO_RS17710 and NFO_RS09465 and NFO_RS04830 and NFO_RS17735 and NFO_RS14305 and NFO_RS17690 and NFO_RS17695 and NFO_RS17190 and NFO_RS17750 and NFO_RS15890 and NFO_RS17770 and NFO_RS15530 and NFO_RS12165 and NFO_RS09025 and NFO_RS11655 and NFO_RS17195 and NFO_RS09470 and NFO_RS17700 and NFO_RS17755 and NFO_RS09020 and NFO_RS17315 and NFO_RS00170 and NFO_RS09030 and NFO_RS17745 and (NFO_RS23225 or NFO_RS17675) and NFO_RS11115 and unknown gene and NFO_RS19835 and NFO_RS17765 and NFO_RS12175 and NFO_RS17665 and NFO_RS17715 and NFO_RS17820 and NFO_RS17705 and NFO_RS02640 and NFO_RS02650 and unknown gene and NFO_RS09880 and NFO_RS17785 and NFO_RS02980 and unknown gene and NFO_RS17725 and NFO_RS05890 and NFO_RS12030 and NFO_RS07470 and NFO_RS00660 and NFO_RS17660 and (WP_019081497.1 or NFO_RS17615) and NFO_RS17740 and NFO_RS01635 and NFO_RS12035 and NFO_RS17670 and NFO_RS00075 and NFO_RS04790 and NFO_RS17780 and NFO_RS07475 and NFO_RS17730 and NFO_RS18020 | -
RNA transcription | → RNA transcription | cytosol | - | unknown genes and (NFO_RS01645 or WP_005160832.1) and NFO_RS01610 and (WP_005161101.1 or NFO_RS17320) and NFO_RS09015 and unknown gene and NFO_RS20115 and unknown gene and NFO_RS17655 and NFO_RS20835 and NFO_RS09800 | -
Boundary reactions, cytosol, leaves the system: 4-Hydroxy-benzyl alcohol; 5-deoxyribose; 5-Methylthio-D-ribose; Hydroquinone; KDO(2)-lipid IV(A) with laurate.
Boundary reactions, cytosol, both ways: 4,5-dihydroxy-2,3-pentanedione; Produced biomass.
Boundary reactions, extracellular space, both ways: meso-2,6-Diaminoheptanedioate; 4-Aminobutanoate; 5-Fluorouracil; chenodeoxycholate; Acetate; Acetaldehyde; N-acetyl-D-glucosamine; N-acetylneuraminate; Adenosylcobalamin; D-alanine; L-alanyl-L-aspartate; L-alanyl-L-glutamine; L-alanyl-L-glutamate; L-alanylglycine; L-alanyl-L-histidine; L-alanyl-L-leucine; L-alanyl-L-threonine; L-arabinose; Arbutin; L-arginine; arsenite; arsenate; L-aspartate; benzoate; Benzamide; calcium(2+); Cob(I)alamin; Cob(II)alamin; Cadmium; cellobiose; L-cysteinylglycine; Cholate; Citrate; Chloride; Carbon dioxide; Co2+; cytosine; Cu2+; deoxycholic acid; Gemcitabine; 2,2-Difluorodeoxyuridine; glycochenodeoxycholate; 2-deoxy-D-ribose; Ethanol; 5-Fluorocytosine; Fe2+; Fe3+; Ferrichrome; Formate; D-Fructose; Fumarate; D-Galactose; galactitol; D-Galacturonate; D-Glucosamine; glycolaldehyde; glycocholate; D-glucose; D-gluconate; D-glucuronate; L-glutamine; L-glutamate; Glycine; Glycyl-L-asparagine; Glycyl-L-aspartate; glycine betaine; Glycerol; Glycerol 3-phosphate; Gly-Cys; Glycyl-L-glutamine; Glycyl-L-glutamate; Glycylleucine; Glycyl-L-methionine; Glycylphenylalanine; Glycylproline; Glycyl-L-tyrosine; proton; Water; Hexadecanoate (n-C16:0); Hg2+; L-histidine; Hypoxanthine; L-isoleucine; Indole; potassium; Kestose (2 fru, 1 glc inulin-type fructo-oligosaccharide); Kestopentaose (4 fru, 1 glc inulin-type fructo-oligosaccharide); Kestotetraose (3 fru, 1 glc inulin-type fructo-oligosaccharide); D-lactate; Lactulose; L-leucine; L-lysine; L-malate; Maltose; Maltohexaose; maltotriose; D-Mannose; D-Methionine; L-methionine; L-methionyl-L-alanine; L-methionine-R-sulfoxide; L-Methionine Sulfoxide; magnesium; Mn2+; D-Mannitol; Sodium; Ammonium; nickel; NMN; Nitrite; Nitrate; O2; octadecanoate (n-C18:0); Ornithine; oxalate(2-); Lead; L-phenylalanine; Protoheme; hydrogenphosphate; (R)-Pantothenate; Diphosphate; Phenylpropanoate; L-proline; Putrescine; R406; R788 (Fostamatinib); D-ribose; Salicin; D-glucitol; D-serine; L-serine; sulfate; Spermidine; Succinate; Sucrose; Taurine; taurocholate; taurochenodeoxycholate; Taurodeoxycholic acid; Thiamin; L-threonine; Trehalose; L-tryptophan; thiosulfate(2-); tetradecanoate (n-C14:0); L-tyrosine; uracil; Urea; L-valine; Xanthine.
Boundary reactions, extracellular space, both ways: xanthosine; aldehydo-D-xylose; Zinc.

Genes: NFO_RS01510, NFO_RS09245, NFO_RS05840, NFO_RS07990, WP_019081462.1, NFO_RS17295, NFO_RS17310, WP_005161100.1, NFO_RS17305, NFO_RS08550, NFO_RS16070, NFO_RS01640, WP_019079132.1, WP_019082169.1, NFO_RS00095, NFO_RS01530, WP_019082048.1, NFO_RS21330, NFO_RS15540, NFO_RS19260, NFO_RS03905, WP_019079493.1, NFO_RS17825, NFO_RS12160, NFO_RS11930, NFO_RS17650, NFO_RS02630, NFO_RS06430, NFO_RS11105, NFO_RS17720, NFO_RS17760, NFO_RS02660, NFO_RS09810, NFO_RS17685, NFO_RS17775, NFO_RS09795, NFO_RS06260, NFO_RS09240, NFO_RS16145, NFO_RS02645, NFO_RS17710, NFO_RS09465, NFO_RS04830, NFO_RS17735, NFO_RS14305, NFO_RS17690, NFO_RS17695, NFO_RS17190, NFO_RS17750, NFO_RS15890, NFO_RS17770, NFO_RS15530, NFO_RS12165, NFO_RS09025, NFO_RS11655, NFO_RS17195, NFO_RS09470, NFO_RS17700, NFO_RS17755, NFO_RS09020, NFO_RS17315, NFO_RS00170, NFO_RS09030, NFO_RS17745, NFO_RS23225, NFO_RS17675, NFO_RS11115, NFO_RS19835, NFO_RS17765, NFO_RS12175, NFO_RS17665, NFO_RS17715, NFO_RS17820, NFO_RS17705, NFO_RS02640, NFO_RS02650, NFO_RS09880, NFO_RS17785, NFO_RS02980, NFO_RS17725, NFO_RS05890, NFO_RS12030, NFO_RS07470, NFO_RS00660, NFO_RS17660, WP_019081497.1, NFO_RS17615, NFO_RS17740, NFO_RS01635, NFO_RS12035, NFO_RS17670, NFO_RS00075, NFO_RS04790, NFO_RS17780, NFO_RS07475, NFO_RS17730, NFO_RS18020, NFO_RS01645, WP_005160832.1, NFO_RS01610, WP_005161101.1, NFO_RS17320, NFO_RS09015, NFO_RS20115, NFO_RS17655, NFO_RS20835, NFO_RS09800